Alcanivorax-pacificus (paromita98/RECONSTRUCTION-OF-GENOME-SCALE-METABOLIC-MODEL): indole-3-acetate biosynthesis IV (bacteria)
Organism: Isoalcanivorax pacificus
7 reactions and 1 gene.

1. Acetamide amidohydrolase (rxn00231_c0), EC 3.5.1.4
   H2O + Acetamide → NH3 + Acetate  (cytosol)
   Genes: NZ_CP004387_1_768322_766931

2. 2-phenylacetamide amidohydrolase (rxn01843_c0), EC 3.5.1.4
   H2O + H+ + 2-Phenylacetamide → NH3 + PACT  (cytosol)
   Genes: NZ_CP004387_1_768322_766931

3. Indole-3-acetamide amidohydrolase (rxn02222_c0), EC 3.5.1.4
   H2O + Indole-3-acetamide → NH3 + Indoleacetate  (cytosol)
   Genes: NZ_CP004387_1_768322_766931

4. 4-Guanidinobutanamide amidohydrolase (rxn02275_c0), EC 3.5.1.4
   H2O + 4-Guanidinobutanamide → NH3 + 4-Guanidinobutanoate  (cytosol)
   Genes: NZ_CP004387_1_768322_766931

5. AMID5 (rxn03839_c0), EC 3.5.1.4
   H2O + Acrylamide → NH3 + Acrylate  (cytosol)
   Genes: NZ_CP004387_1_768322_766931

6. Acylamide aminohydrolase (rxn03869_c0), EC 3.5.1.4
   H2O + Benzamide → NH3 + Benzoate  (cytosol)
   Genes: NZ_CP004387_1_768322_766931

7. Monocarboxylic acid amide amidohydrolase (rxn06522_c0), EC 3.5.1.4
   H2O + Monocarboxylic acid amide → NH3 + Carboxylic acid  (cytosol)
   Genes: NZ_CP004387_1_768322_766931